One subsystem of Gut microbiome atlas model msp_0172, a genome-scale metabolic model of Ruthenibacterium lactatiformans (metagenomic species pangenome msp_0172): 7 reactions.
The model file names no subsystems; reactions are grouped by the subsystem or pathway that their identifiers have in BiGG, VMH, KEGG or MetaCyc, so a group may be only a fragment of its pathway.

- 2-Oxoglutarate + L-Tyrosine <=> L-Glutamate + p-hydroxyphenylpyruvate in the cytosol. L-Tyrosine:2-oxoglutarate aminotransferase (EC 2.6.1.1, 2.6.1.1, 2.6.1.9, 2.6.1.5, 2.6.1.57, 2.6.1.9), no gene assigned.
- S-Adenosyl-L-methionine + 2-Octaprenyl-6-hydroxyphenol => S-Adenosyl-homocysteine + H+ + 2-Octaprenyl-6-methoxyphenol in the cytosol. 2-octaprenyl-6-hydroxyphenol methylase (EC 2.1.1.64), no gene assigned.
- S-Adenosyl-L-methionine + 2-Octaprenyl-3-methyl-5-hydroxy-6-methoxy-1,4-benzoquinone <=> S-Adenosyl-homocysteine + Ubiquinone-8 in the cytosol. 3-demethylubiquinone-9 3-o-methyltransferase (EC 2.1.1.64), no gene assigned.
- S-Adenosyl-L-methionine + 3-Polyprenylcatechol <=> S-Adenosyl-homocysteine + 2-Polyprenyl-6-methoxyphenol in the cytosol. S-adenosyl-L-methionine:3-polyprenylcatechol 1-O-methyltransferase (EC 2.1.1.-), no gene assigned.
- S-Adenosyl-L-methionine + 2-Octaprenyl-6-methoxy-1,4-benzoquinone => S-Adenosyl-homocysteine + H+ + 2-Octaprenyl-3-methyl-6-methoxy-1,4-benzoquinone in the cytosol. rxn03397 (EC 2.1.1.-), no gene assigned.
- S-Adenosyl-L-methionine + Demethylphylloquinone => S-Adenosyl-homocysteine + H+ + Vitamin K1 in the cytosol. rxn04674 (EC 2.1.1.-), no gene assigned.
- S-Adenosyl-L-methionine + H+ + 2dmmq7 => S-Adenosyl-homocysteine + mql7 in the cytosol. s-adenosylmethione:2-demethylmenaquinol methyltransferase (EC 2.1.1.-), no gene assigned.

Subsystem: Ubiquinone and other terpenoid-quinone biosynthesis